One subsystem of The Consensus Genome-Scale Metabolic Model of Yeast (hongzhonglu/digital_cell_course), a genome-scale metabolic model of Saccharomyces cerevisiae S288C: 13 reactions and 9 genes.

- 5'-phosphoribosyl-5-aminoimidazole → 4-amino-5-hydroxymethyl-2-methylpyrimidine + glycolaldehyde + H+ + phosphate in the cytoplasm. 4-amino-5-hydroxymethyl-2-methylpyrimidine synthetase, encoded by THI5 [YFL058W]. model.S(601,2491) curated (PR #222)
- 4-amino-5-hydroxymethyl-2-methylpyrimidine + ATP → 4-amino-2-methyl-5-phosphomethylpyrimidine + ADP + H+ in the cytoplasm. hydroxymethylpyrimidine kinase (ATP) (EC 2.7.1.49, 2.7.4.7), encoded by THI20 [YOL055C] or THI21 [YPL258C] or THI22 [YPR121W].
- 4-amino-2-methyl-5-phosphomethylpyrimidine + ATP → 4-amino-2-methyl-5-diphosphomethylpyrimidine + ADP in the cytoplasm. phosphomethylpyrimidine kinase (EC 2.7.1.49, 2.7.4.7), encoded by THI20 [YOL055C] or THI21 [YPL258C] or THI22 [YPR121W]. PMID 10383756.
- 4-amino-2-methyl-5-diphosphomethylpyrimidine + 4-methyl-5-(2-phosphonooxyethyl)thiazole + H+ → diphosphate + TMP in the cytoplasm. thiamine-phosphate diphosphorylase (EC 2.5.1.3, 2.7.1.50), encoded by THI6 [YPL214C].
- H2O + TMP → phosphate + thiamine in the cytoplasm. thiamin phosphatase, encoded by DIA3 [YDL024C].
- ATP + thiamine → AMP + H+ + TDP in the cytoplasm. thiamine diphosphokinase (EC 2.7.6.2), encoded by THI80 [YOR143C].
- ATP + TDP → ADP + thiamine(1+) triphosphate(4-) in the cytoplasm. thiamine-diphosphate kinase (EC 2.7.6.2), encoded by THI80 [YOR143C].
- H2O + thiamine → 4-amino-5-hydroxymethyl-2-methylpyrimidine + 5-(2-hydroxyethyl)-4-methylthiazole + H+ in the cytoplasm. thiaminase, no gene assigned.
- ATP + TMP → ADP + TDP in the cytoplasm. thiamine-phosphate kinase, no gene assigned.
- H+ + L-cysteine + L-glycine + O-acetyl-L-homoserine + ribose-5-phosphate → 4-methyl-5-(2-phosphonooxyethyl)thiazole + acetate + ammonium + CO2 + gamma-aminobutyrate + 3 H2O + pyruvate in the cytoplasm. thiazole phosphate synthesis (ribose 5-phosphate), no gene assigned.
- D-xylulose 5-phosphate + H+ + L-cysteine + L-glycine + O-acetyl-L-homoserine → 4-methyl-5-(2-phosphonooxyethyl)thiazole + acetate + ammonium + CO2 + gamma-aminobutyrate + 3 H2O + pyruvate in the cytoplasm. thiazole phosphate synthesis (xylulose 5-phosphate), no gene assigned.
- (sulfur carrier)-H + L-cysteine ⇌ L-alanine + (sulfur carrier)-SH in the mitochondrion. L-cysteine:sulfur-acceptor sulfurtransferase (EC 2.8.1.7), encoded by NFS1 [YCL017C]. added after new annotation (PR #142)
- farnesyl diphosphate + H2O → diphosphate + farnesol in the cytoplasm. farnesyl diphosphatase (EC 3.1.7.6), encoded by PHO8 [YDR481C]. New rxns from databases curation (PR #304)

Subsystem: Thiamine metabolism